One carbon pool by folate in Helicobacter pylori oki112
Subsystem of 1382921.3 (emmamglass/PATHGENN), a genome-scale metabolic model of Helicobacter pylori oki112. It holds 4 reactions and 4 genes.
The model file names no subsystems; reactions are grouped by the subsystem or pathway that their identifiers have in BiGG, VMH, KEGG or MetaCyc, so a group may be only a fragment of its pathway.
Gene identifiers with a prefix, such as hpyc:HPOKI112_04160, appear to be sequence matches in KEGG and can belong to other species.

reaction | equation | compartment | EC | gene rule | PMID
Methenyltetrahydrofolate Cyclohydrolase | 10-Formyltetrahydrofolate + H+ ⇌ 5-10-Methenyltetrahydrofolate + H2O | cytosol | 3.5.4.9 | hpyc:HPOKI112_04160 | -
Methylenetetrahydrofolate Dehydrogenase (Nadp+) | NADPH + 5-10-Methenyltetrahydrofolate ⇌ NADP + 5-10-Methylenetetrahydrofolate | cytosol | 1.5.1.5 | hpyc:HPOKI112_04160 | -
10-Formyltetrahydrofolate:L-methionyl-tRNA N-formyltransferase | L-Methionyl-tRNA + 10-Formyltetrahydrofolate ⇌ Tetrahydrofolate + N-Formylmethionyl-tRNA + H+ | cytosol | 2.1.2.9 | exm:U719_10860 or hpyb:HPOKI102_06010 | -
5-Formyltetrahydrofolate Cyclo-Ligase | 5-Formyltetrahydrofolate + ATP → ADP + Phosphate + 5-10-Methenyltetrahydrofolate | cytosol | 6.3.3.2 | hpyb:HPOKI102_03235 | -